One subsystem of SRR9275404.asm1 (Gibbons-Lab/2021_microbiome_course_data), a genome-scale metabolic model of an organism or community that the file does not name: 9 reactions and 5 genes.
The model file names no subsystems; reactions are grouped by the subsystem or pathway that their identifiers have in BiGG, VMH, KEGG or MetaCyc, so a group may be only a fragment of its pathway.

- 2-Methylprop-2-enoyl-CoA + H2O => (S)-3-Hydroxyisobutyryl-CoA in the cytosol. 3-hydroxyacyl-CoA dehydratase (3-hydroxyisobutyryl-CoA) (mitochondria) (EC 4.2.1.17), encoded by k141_38_101.
- Trans-2-Methylbut-2-enoyl-CoA + H2O => (S)-3-Hydroxy-2-methylbutyryl-CoA in the cytosol. 2 Methylprop 2 enoyl CoA  2 Methylbut 2 enoyl CoA (EC 4.2.1.17), encoded by k141_38_101.
- (S)-3-Hydroxy-2-methylbutyryl-CoA + Nicotinamide adenine dinucleotide <=> 2-Methyl-3-acetoacetyl-CoA + H+ + Nicotinamide adenine dinucleotide - reduced in the cytosol. 3 hydroxyacyl CoA dehydrogenase  2 Methylacetoacetyl CoA (EC 1.1.1.178, 1.1.1.35), encoded by k141_31_56.
- 2-Methyl-3-acetoacetyl-CoA + Coenzyme A => Acetyl-CoA + Propanoyl-CoA in the cytosol. 2-Methylacetyl-CoA thiolase (EC 2.3.1.16, 2.3.1.9), no gene assigned.
- 3-Methylbut-2-enoyl-CoA + ATP + Bicarbonate => 3-Methylglutaconyl-CoA + ADP + H+ + Phosphate in the cytosol. Methylcrotonoyl-CoA carboxylase (EC 6.4.1.4), encoded by k141_123_1.
- 3-Methylglutaconyl-CoA + H2O <=> Hydroxymethylglutaryl CoA in the cytosol. Methylglutaconyl-CoA hydratase (EC 4.2.1.18), no gene assigned.
- 4-Methyl-2-oxopentanoate + Coenzyme A + Nicotinamide adenine dinucleotide <=> CO2 + Isovaleryl-CoA + Nicotinamide adenine dinucleotide - reduced in the cytosol. 2-oxoisovalerate dehydrogenase (acylating; 4-methyl-2-oxopentaoate) (EC 1.2.1.25), encoded by k141_19_65 or (k141_19_65 and k141_31_74).
- 3-Methyl-2-oxobutanoate + Coenzyme A + Nicotinamide adenine dinucleotide => CO2 + Isobutyryl-CoA + Nicotinamide adenine dinucleotide - reduced in the cytosol. 2-oxoisovalerate dehydrogenase (acylating; 3-methyl-2-oxobutanoate) (EC 1.2.1.25), encoded by k141_19_65 or (k141_19_65 and k141_31_74).
- (S)-3-Methyl-2-oxopentanoate + Coenzyme A + Nicotinamide adenine dinucleotide => 2-Methylbutanoyl-CoA + CO2 + Nicotinamide adenine dinucleotide - reduced in the cytosol. 2-oxoisovalerate dehydrogenase (acylating; 3-methyl-2-oxopentanoate) (EC 1.2.1.25), encoded by k141_19_65 or (k141_19_65 and k141_31_74).

Subsystem: Valine, leucine and isoleucine degradation